AGORA2 Lactobacillus rhamnosus LMS2 1: Inositol phosphate metabolism
Organism: Lactobacillus rhamnosus LMS2 1
10 reactions and 7 genes.
Reactions are grouped by the subsystem they have in other AGORA2 strains.

- H2O + 1D-myo-inositol 1-phosphate(2-) → myo-inositol + phosphate in the cytoplasm. Myo-Inositol 1-Phosphatase (EC 3.1.3.25), encoded by 525361.3.peg.267.
- myo-inositol + NAD+ → 2-Inosose + H+ + NADH in the cytoplasm. inositol 2 dehydrogenase (EC 1.1.1.18), encoded by 525361.3.peg.1303.
- 2-Inosose → D-2,3-Diketo 4-deoxy-epi-inositol + H2O in the cytoplasm. 2-Inosose dehydratase (EC 4.2.1.44), encoded by 525361.3.peg.1302.
- D-2,3-Diketo 4-deoxy-epi-inositol + H2O → 2-deoxy-5-keto-D-gluconic acid + H+ in the cytoplasm. D-2,3-Diketo 4-deoxy-epi-inositol dehydratase (EC 3.7.1), encoded by 525361.3.peg.1305.
- 5-Deoxy glucuronic acid ⇌ 2-deoxy-5-keto-D-gluconic acid in the cytoplasm. 5-deoxy-glucuronate isomerase (EC 5.3.1.-) (EC 5.3.1.30), encoded by 525361.3.peg.1307.
- ATP + 2-deoxy-5-keto-D-gluconic acid → ADP + 6-phosphonato-5-dehydro-2-deoxy-D-gluconate(3-) + H+ in the cytoplasm. 2-Deoxy-5-Keto-D-gluconate kinase (EC 2.7.1.92), encoded by 525361.3.peg.1306 and 525361.3.peg.1307.
- 6-phosphonato-5-dehydro-2-deoxy-D-gluconate(3-) → Dihydroxyacetone phosphate + 3-oxopropanoate in the cytoplasm. 2-Deoxy-5-keto-D-gluconate 6-phosphate aldolase (EC 4.1.2.29), encoded by 525361.3.peg.1460.
- D-2,3-Diketo 4-deoxy-epi-inositol + H2O → 5-Deoxy glucuronic acid + H+ in the cytoplasm. D-2,3-Dikety 4-deoxy-epi-inisitol dehydratase (EC 3.7.1.22), encoded by 525361.3.peg.1305.
- H2O + 1D-myo-inositol 3-phosphate(2-) → myo-inositol + phosphate in the cytoplasm. Myo-Inositol 3-Phosphatase (EC 3.1.3.25), encoded by 525361.3.peg.267.
- H2O + 1D-myo-inositol 4-phosphate(2-) → myo-inositol + phosphate in the cytoplasm. Myo-Inositol 4-Phosphatase (EC 3.1.3.25), encoded by 525361.3.peg.267.

Genes: 525361.3.peg.1302, 525361.3.peg.1307, 525361.3.peg.1306, 525361.3.peg.1460, 525361.3.peg.1305, 525361.3.peg.1303, 525361.3.peg.267